One subsystem of GCA_003086385-draft (mjrimon/Sulfolobus-panGEM), a genome-scale metabolic model of an organism or community that the file does not name: 7 reactions and 3 genes.

1. pyruvate:NAD+ 2-oxidoreductase (CoA-acetylating), EC 1.8.1.4, 1.6.4.3
   NAD + CoA + Pyruvate -> NADH + CO2 + Acetyl-CoA  (cytosol)
   Genes: PVU68053.1 or PVU68268.1 or PVU68122.1

2. glycine synthase, EC 1.8.1.4, 1.6.4.3
   NAD + Glycine + Tetrahydrofolate -> NH3 + NADH + CO2 + 5-10-Methylenetetrahydrofolate  (cytosol)
   Genes: PVU68122.1

3. Dihydrolipoamide:NAD+ oxidoreductase, EC 1.8.1.4, 1.6.4.3
   NAD + Dihydrolipoamide <-> H+ + NADH + Lipoamide  (cytosol)
   Genes: PVU68122.1

4. 2-oxoadipate dehydrogenase complex, EC 1.8.1.4, 1.6.4.3
   H+ + NAD + CoA + 2-Oxoadipate -> NADH + CO2 + Glutaryl-CoA  (cytosol)
   Genes: PVU68122.1

5. dihydrolipoylprotein:NAD+ oxidoreductase, EC 1.8.1.4, 1.6.4.3
   NAD + Dihydrolipolprotein <-> H+ + NADH + Lipoylprotein  (cytosol)
   Genes: PVU68122.1

6. 2-Oxoglutarate dehydrogenase complex, EC 1.8.1.4, 1.6.4.3
   NAD + CoA + 2-Oxoglutarate -> NADH + CO2 + Succinyl-CoA  (cytosol)
   Genes: PVU68122.1

7. enzyme N6-(dihydrolipoyl)lysine:NAD+ oxidoreductase, EC 1.8.1.4, 1.6.4.3
   NAD + Dihydrolipoamide-E <-> H+ + NADH + Enzyme N6-(lipoyl)lysine  (cytosol)
   Genes: PVU68122.1

Genes: PVU68053.1, PVU68268.1, PVU68122.1

Subsystem: pyruvate decarboxylation to acetyl CoA